One subsystem of Pseudomonas_syringae_pv__syringae_B728a_SEED_model (roschlec/phdproject), a genome-scale metabolic model of Pseudomonas syringae: 4 reactions and 1 gene.
The model file names no subsystems; reactions are grouped by the subsystem or pathway that their identifiers have in BiGG, VMH, KEGG or MetaCyc, so a group may be only a fragment of its pathway.

reaction | equation | compartment | EC | gene rule | PMID
sinapoyl aldehyde:NAD oxidoreductase | H2O + NAD + Sinapaldehyde ⇌ NADH + 2 H+ + Sinapate | cytosol_0 | 1.2.1.68 | fig|205918.64.peg.956 | -
sinapoyl aldehyde:NADP oxidoreductase | H2O + NADP + Sinapaldehyde ⇌ NADPH + 2 H+ + Sinapate | cytosol_0 | 1.2.1.68 | fig|205918.64.peg.956 | -
Coniferyl aldehyde:NAD oxidoreductase | H2O + NAD + Ferulaldehyde ⇌ NADH + 2 H+ + Ferulate | cytosol_0 | 1.2.1.68 | fig|205918.64.peg.956 | -
Coniferyl aldehyde:NADP oxidoreductase | H2O + NADP + Ferulaldehyde ⇌ NADPH + 2 H+ + Ferulate | cytosol_0 | 1.2.1.68 | fig|205918.64.peg.956 | -

Subsystem: Phenylpropanoid biosynthesis